phospholipid biosynthesis CL(15:0cyclo/16:1(9Z)/18:1(9Z)/18:1(9Z)) (PW001138)

Organism: Escherichia coli K-12 MG1655
Source: ECMDB

Proteins:
1-acyl-sn-glycerol-3-phosphate acyltransferase (plsC, b3018, P26647); Acyl carrier protein (acpP, b1094, P0A6A8); CDP-diacylglycerol--glycerol-3-phosphate 3-phosphatidyltransferase (pgsA, b1912, P0ABF8); CDP-diacylglycerol--serine O-phosphatidyltransferase (pssA, b2585, P23830); Cardiolipin synthase C (clsC, b1046, P75919); Glycerol-3-phosphate acyltransferase (plsB, b4041, P0A7A7); Glycerol-3-phosphate dehydrogenase [NAD(P)+] (gpsA, b3608, P0A6S7); Phosphatidate cytidylyltransferase (cdsA, b0175, P0ABG1); Phosphatidylglycerophosphatase A (pgpA, b0418, P18200); Phosphatidylglycerophosphatase B (pgpB, b1278, P0A924); Phosphatidylserine decarboxylase proenzyme (psd, b4160, P0A8K1)

Metabolites:
CDP-DG(19:1(9Z)/18:1(9Z)); CL(15:0cyclo/16:1(9Z)/18:1(9Z)/18:1(9Z)); Carbon dioxide; Coenzyme A; Cytidine monophosphate; Cytidine triphosphate; DG(19:1(9Z)/18:1(9Z)/0:0); Dihydroxyacetone phosphate; Ethanolamine; Glycerol 3-phosphate; Hydrogen ion; L-Serine; LPA(18:1(9Z)/0:0); NADP; NADPH; Octadecenoyl-CoA (N-C18:1CoA); PE(16:0/15:0); PG(18:1(9Z)/18:1(9Z)); PGP(18:1(9Z)/18:1(9Z)); PS(16:0/16:0); PS(19:iso/18:1(9Z)); Phosphate; Pyrophosphate; Stearoyl-CoA; Water

Reactions of these enzymes among the pathway's metabolites:
1. Dihydroxyacetone phosphate + Hydrogen Ion + NADPH => NADP + Glycerol 3-phosphate; enzyme: Glycerol-3-phosphate dehydrogenase [NAD(P)+] (gpsA)
2. DG(19:1(9Z)/18:1(9Z)/0:0) + Hydrogen Ion + Cytidine triphosphate => Pyrophosphate + CDP-DG(19:1(9Z)/18:1(9Z)); enzyme: Phosphatidate cytidylyltransferase (cdsA)
3. CDP-DG(19:1(9Z)/18:1(9Z)) + Glycerol 3-phosphate => Hydrogen Ion + Cytidine monophosphate + PGP(18:1(9Z)/18:1(9Z)); enzyme: CDP-diacylglycerol--glycerol-3-phosphate 3-phosphatidyltransferase (pgsA)
4. PGP(18:1(9Z)/18:1(9Z)) + Water => Phosphate + PG(18:1(9Z)/18:1(9Z)); enzyme: Phosphatidylglycerophosphatase A (pgpA), Phosphatidylglycerophosphatase B (pgpB)
5. PS(16:0/16:0) + Hydrogen Ion => PE(16:0/15:0) + Carbon dioxide; enzyme: Phosphatidylserine decarboxylase proenzyme (psd)